# Nitrogen cycle - Rhizobium sp. N731
KEGG pathway rhx01310
Organism: Rhizobium sp. N731 (Prokaryotes > Bacteria > Alphaproteobacteria > Rhizobium)
Projected from a reference pathway through KEGG orthologs, so not all of it need apply to this organism.
Class: Pathway map

This map is essentially the same as map00910 Nitrogen metabolism, but an emphasis here is how chemical compounds are transformed as a biogeochemical cycle and how different microorganisms are involved in specific transformation processes represented by KEGG module M numbers. They include: nitrogen fixation of converting atmospheric nitrogen to ammonia by diazotrophs, such as Rhizobium and Klebsiella, nitrification or oxidation of ammonia to nitrite and nitrate by denitrifying bacteria, such as Nitrosospira, denitrification or reduction of nitrate ultimately to molecular nitrogen by denitrifying bacteria, such as Pseudomonas, dissimilatory nitrate reduction from nitrate to ammonia by many bacteria including Enterobacteria, and annamox or anaerobic ammonium oxidation for conversion of nitrite and ammonium ion directly to molecular nitrogen by certain Planctomycetota. In the nitrogen cycle, eukaryotes are involved only in the energy-consuming assimilatory nitrate reduction. More details of organism groups responsible for each transformation step can be viewed from Taxonomy mapping.

Assimilatory nitrate reduction, nitrate => ammonia (module M00531, complete in this genome):
(1) Nitrate => Nitrite. Nitrite + Acceptor + H2O <=> Nitrate + Reduced acceptor (R00798, EC 1.7.99.-). Catalysed by assimilatory nitrate reductase catalytic subunit: nasA (AMK02_CH01835).
(2) Nitrite => Ammonia. Ammonia + 3 NAD+ + 2 H2O <=> Nitrite + 3 NADH + 3 H+ (R00787, EC 1.7.1.4). Catalysed by nitrite reductase [NAD(P)H] small subunit: nirD (AMK02_CH01836); nitrite reductase [NAD(P)H] large subunit: nirB (AMK02_CH01837). Alternatively: Ammonia + 3 NADP+ + 2 H2O <=> Nitrite + 3 NADPH + 3 H+ (R00789, EC 1.7.1.4). Catalysed by nitrite reductase [NAD(P)H] small subunit: nirD; nitrite reductase [NAD(P)H] large subunit: nirB.

Denitrification, nitrate => nitrogen (module M00529, partly present):
(1) Nitrate => Nitrite. Reaction R00798 (nasA), as in step 1 of module M00531.
(2) Nitrite => Nitric oxide. Nitric oxide + H2O + Ferricytochrome c <=> Nitrite + Ferrocytochrome c + H+ (R00783, EC 1.7.2.1). Catalysed by nitrite reductase (NO-forming): nirK (AMK02_PB00167). Alternatively: Nitric oxide + H2O + Oxidized azurin <=> Nitrite + Reduced azurin + H+ (R00785, EC 1.7.2.1). Catalysed by nitrite reductase (NO-forming): nirK.
(3) Nitric oxide => Nitrous oxide. 2 Nitric oxide + 2 Ferrocytochrome c + 2 H+ <=> Nitrous oxide + 2 Ferricytochrome c + H2O (R00294, EC 1.7.2.5). Catalysed by nitric oxide reductase subunit C: norC (AMK02_PB00157); nitric oxide reductase subunit B: norB (AMK02_PB00158).
(4) Nitrous oxide => Nitrogen. Reaction R02804. No gene is listed for this step.

Further reactions:
  Nitrogen => Ammonia. 16 ATP + Nitrogen + 8 Reduced ferredoxin + 8 H+ + 16 H2O <=> 16 Orthophosphate + 16 ADP + 8 Oxidized ferredoxin + 2 Ammonia + Hydrogen (R05185, EC 1.18.6.1). Catalysed by nitrogenase molybdenum-iron protein alpha chain: nifD-1 (AMK02_PC00256), nifD-2 (AMK02_PC00345); nitrogenase iron protein NifH: nifH-1 (AMK02_PC00257), nifH-2 (AMK02_PC00306), nifH-3 (AMK02_PC00346); nitrogenase molybdenum-iron protein beta chain: nifK-1 (AMK02_PC00255), nifK-2 (AMK02_PC00344).

Modules complete in this genome:
  Assimilatory nitrate reduction, nitrate => ammonia (M00531)
  Nitrogen fixation, nitrogen => ammonia (M00175)
